Valine, leucine, and isoleucine metabolism in an organism or community that the file does not name
Subsystem of Jol_et_al2012_Yeast_network_EFM_NET_analysis_with_xylose (HaoLuoChalmers/efm), a genome-scale metabolic model of an organism or community that the file does not name. It holds 14 reactions.
The model file names no subsystems; reactions are grouped by the subsystem or pathway that their identifiers have in BiGG, VMH, KEGG or MetaCyc, so a group may be only a fragment of its pathway.

- akg + val-L → 3mob + glu-L in the cytoplasm. Valine transaminase (EC 2.6.1.42, 2.6.1.6), no gene assigned.
- 3mob + accoa + h2o ⇌ 3c3hmp + coa + h in the cytoplasm. 2-isopropylmalate synthase (EC 2.3.3.13), no gene assigned.
- akg + leu-L → 4mop + glu-L in the cytoplasm. Leucine transaminase (EC 2.6.1.42, 2.6.1.6, 2.6.1.67), no gene assigned.
- 3c4mop + h2o + h ⇌ 4mop + co2tot in the cytoplasm. 2-Oxo-4-methyl-3-carboxypentanoate decarboxylation (EC 1.1.1.85), no gene assigned.
- 3c2hmp → 2ippm + h2o in the cytoplasm. 3-isopropylmalate dehydratase (EC 4.2.1.33), no gene assigned.
- 2ippm + h2o → 3c3hmp in the cytoplasm. 2-isopropylmalate hydratase (EC 4.2.1.33), no gene assigned.
- 3c2hmp + nad ⇌ 3c4mop + h + nadh in the cytoplasm. 3-isopropylmalate dehydrogenase (EC 1.1.1.85), no gene assigned.
- akg + ile-L → 3mop + glu-L in the cytoplasm. Isoleucine transaminase (EC 2.6.1.42), no gene assigned.
- h2o + h + 2 pyr ⇌ alac-S + co2tot in the mitochondrion. Acetolactate synthase  mitochondrial (EC 2.2.1.6), no gene assigned.
- alac-S + h + nadph ⇌ 23dhmb + nadp in the mitochondrion. Acetohydroxy acid isomeroreductase  mitochondrial (EC 1.1.1.383, 1.1.1.86), no gene assigned.
- 23dhmb ⇌ 3mob + h2o in the mitochondrion. Dihydroxy acid dehydratase  2 3 dihydroxy 3 methylbutanoate   mitochondrial (EC 4.2.1.9), no gene assigned.
- 2obut + h2o + h + pyr ⇌ 2ahbut + co2tot in the mitochondrion. 2 aceto 2 hydroxybutanoate synthase  mitochondrial (EC 2.2.1.6), no gene assigned.
- 2ahbut + h + nadph ⇌ 23dhmp + nadp in the mitochondrion. Ketol acid reductoisomerase  2 Aceto 2 hydroxybutanoate   mitochondrial (EC 1.1.1.86), no gene assigned.
- 23dhmp ⇌ 3mop + h2o in the mitochondrion. Dihydroxy acid dehydratase  2 3 dihydroxy 3 methylpentanoate   mitochondrial (EC 4.2.1.9), no gene assigned.